1316409.3 (emmamglass/PATHGENN): genome-scale metabolic model of Streptococcus sp. HSISB1
File 1316409.3.sbml in the GitHub repository emmamglass/PATHGENN.

The model has 961 reactions, 1028 metabolites and 741 genes. Metabolites by compartment: cytosol 990, extracellular 38.
The model file names no subsystems; reactions are grouped by the subsystem or pathway that their identifiers have in BiGG, VMH, KEGG or MetaCyc, so a group may be only a fragment of its pathway.

Subsystems (reactions, genes):
- Reactions with no subsystem: 88, 109
- Purine metabolism: 78, 78
- Pyrimidine metabolism: 60, 51
- Exchange and demand reactions: 42, 0
- Fatty acid biosynthesis: 36, 19
- Transport: 34, 0
- Glycolysis / Gluconeogenesis: 28, 52
- Cysteine and methionine metabolism: 27, 36
- Galactose metabolism: 25, 27
- Arginine and proline metabolism: 22, 24
- Nicotinate and nicotinamide metabolism: 20, 28
- Metabolism of xenobiotics by cytochrome P450: 20, 3
- Phenylalanine, tyrosine and tryptophan biosynthesis: 19, 32
- Glycine, serine and threonine metabolism: 18, 24
- Valine, leucine and isoleucine biosynthesis: 17, 15
- Alanine, aspartate and glutamate metabolism: 16, 22
- Pentose phosphate pathway: 15, 18
- Starch and sucrose metabolism: 14, 22
- Folate biosynthesis: 14, 11
- One carbon pool by folate: 13, 9
- Amino sugar and nucleotide sugar metabolism: 12, 19
- Pantothenate and CoA biosynthesis: 12, 15
- Fructose and mannose metabolism: 12, 20
- Porphyrin and chlorophyll metabolism: 11, 16
- Terpenoid backbone biosynthesis: 11, 9
- Lysine biosynthesis: 11, 19
- Phenylalanine metabolism: 10, 19
- Histidine metabolism: 10, 15
- Riboflavin metabolism: 10, 20
- Valine, leucine and isoleucine degradation: 10, 3
- Drug metabolism - other enzymes: 9, 11
- Glycerophospholipid metabolism: 9, 8
- Peptidoglycan biosynthesis: 9, 9
- Thiamine metabolism: 9, 10
- Vitamin B6 metabolism: 8, 9
- Fatty acid elongation: 8, 2
- Ubiquinone and other terpenoid-quinone biosynthesis: 7, 12
- Pyruvate metabolism: 7, 13
- Pentose and glucuronate interconversions: 7, 7
- Chlorocyclohexane and chlorobenzene degradation: 7, 3
- Selenocompound metabolism: 6, 20
- Citrate cycle (TCA cycle): 6, 5
- Glutathione metabolism: 6, 6
- Aminobenzoate degradation: 6, 6
- Butanoate metabolism: 6, 4
- Glucosinolate biosynthesis: 6, 2
- Streptomycin biosynthesis: 6, 12
- Glycerolipid metabolism: 5, 7
- Glyoxylate and dicarboxylate metabolism: 5, 8
- Benzoate degradation: 5, 9
- Methane metabolism: 4, 4
- Primary bile acid biosynthesis: 4, 1
- Sphingolipid metabolism: 4, 8
- Propanoate metabolism: 4, 7
- Tryptophan metabolism: 4, 5
- Drug metabolism - cytochrome P450: 4, 3
- Carbon fixation in photosynthetic organisms: 3, 5
- D-Glutamine and D-glutamate metabolism: 3, 6
- Nitrotoluene degradation: 3, 3
- D-Alanine metabolism: 3, 5
- Xylene degradation: 3, 2
- beta-Alanine metabolism: 3, 3
- Toluene degradation: 3, 1
- Inositol phosphate metabolism: 3, 2
- Phenylpropanoid biosynthesis: 2, 2
- Aminoacyl-tRNA biosynthesis: 2, 5
- Biotin metabolism: 2, 2
- Sulfur metabolism: 2, 4
- Taurine and hypotaurine metabolism: 2, 4
- Nitrogen metabolism: 2, 4
- molybdenum cofactor biosynthesis: 2, 3
- Naphthalene degradation: 2, 5
- Fatty Acid Degradation: 2, 6
- Tyrosine metabolism: 2, 5
- Styrene degradation: 2, 3
- Caprolactam degradation: 2, 2
- Cyanoamino acid metabolism: 2, 1
- Fluorobenzoate degradation: 2, 1
- Arachidonic acid metabolism: 2, 1
- Lipoic acid metabolism: 2, 1
- C4 photosynthetic carbon assimilation cycle, NAD-ME type: 2, 0
- enterobacterial common antigen biosynthesis: 1, 1
- Biosynthesis of unsaturated fatty acids: 1, 3
- pyruvate fermentation to acetate and lactate I: 1, 6
- Glycosphingolipid biosynthesis - ganglio series: 1, 1
- superpathway of seleno-compound metabolism: 1, 2
- cyanate degradation: 1, 3
- Biosynthesis of ansamycins: 1, 2
- lactose degradation II: 1, 5
- Chloroalkane and chloroalkene degradation: 1, 5
- Synthesis and degradation of ketone bodies: 1, 1
- Steroid hormone biosynthesis: 1, 1
- Butirosin and neomycin biosynthesis: 1, 1
- glycerol degradation V: 1, 4
- Lipopolysaccharide biosynthesis: 1, 1
- Retinol metabolism: 1, 2
- N-Glycan biosynthesis: 1, 3
- Phosphonate and phosphinate metabolism: 1, 1
- Limonene and pinene degradation: 1, 1
- unsaturated, even numbered fatty acid beta-oxidation: 1, 1
- trehalose degradation I (low osmolarity): 1, 1
- base-degraded thiamine salvage: 1, 1
- superpathway of cytosolic glycolysis (plants), pyruvate dehydrogenase and TCA cycle: 1, 1
- poly(ribitol phosphate) wall teichoic acid biosynthesis I (B. subtilis): 1, 0
- superpathway of fatty acid biosynthesis initiation (E. coli): 1, 0
- iron reduction and absorption: 1, 0
- rubber biosynthesis: 1, 0
- L-lysine biosynthesis I: 1, 0

Biomass reaction Biomass Reaction: 0.4 Protein biosynthesis + 0.15 RNA transcription + 0.05 DNA replication + 0.05 Lipid + 0.2 Cell Wall polymer + 0.2 Cofactor Pool + 20 H2O + 20 ATP => Biomass + 20 ADP + 20 Phosphate